Pentose Phosphate Pathway in Escherichia coli str. K-12 substr. MG1655
Subsystem of iJO1366_Shen2013 (zakandrewking/hindsight), a genome-scale metabolic model of Escherichia coli str. K-12 substr. MG1655. It holds 12 reactions and 15 genes.

- D-Glucose 6-phosphate + NADP+ <=> 6-phospho-D-glucono-1,5-lactone + NADPH + H+ in the cytosol. Glucose 6-phosphate dehydrogenase (EC 1.1.1.363, 1.1.1.49), encoded by zwf [b1852].
- H2O + 6-phospho-D-glucono-1,5-lactone => 6-Phospho-D-gluconate + H+ in the cytosol. 6-phosphogluconolactonase (EC 3.1.1.31), encoded by pgl [b0767].
- 6-Phospho-D-gluconate => H2O + 2-Dehydro-3-deoxy-D-gluconate 6-phosphate in the cytosol. 6-phosphogluconate dehydratase (EC 4.2.1.12), encoded by edd [b1851].
- 2-Dehydro-3-deoxy-D-gluconate 6-phosphate => Pyruvate + Glyceraldehyde 3-phosphate in the cytosol. 2-dehydro-3-deoxy-phosphogluconate aldolase (EC 4.1.2.14, 4.1.2.55), encoded by eda [b1850].
- Sedoheptulose 7-phosphate + Glyceraldehyde 3-phosphate <=> D-Erythrose 4-phosphate + D-Fructose 6-phosphate in the cytosol. Transaldolase (EC 2.2.1.2), encoded by talA [b2464] or talB [b0008].
- Sedoheptulose 1,7-bisphosphate <=> D-Erythrose 4-phosphate + Dihydroxyacetone phosphate in the cytosol. Sedoheptulose 1,7-bisphosphate D-glyceraldehyde-3-phosphate-lyase (EC 4.1.2, 4.1.2.13), encoded by fbaA [b2925].
- D-Erythrose 4-phosphate + D-Xylulose 5-phosphate <=> Glyceraldehyde 3-phosphate + D-Fructose 6-phosphate in the cytosol. Transketolase (EC 2.2.1.1), encoded by tktA [b2935] or tktB [b2465].
- Alpha-D-Ribose 5-phosphate + D-Xylulose 5-phosphate <=> Sedoheptulose 7-phosphate + Glyceraldehyde 3-phosphate in the cytosol. Transketolase (EC 2.2.1.1), encoded by tktA [b2935] or tktB [b2465].
- Sedoheptulose 7-phosphate + ATP => ADP + Sedoheptulose 1,7-bisphosphate + H+ in the cytosol. Phosphofructokinase (s7p) (EC 2.7.1, 2.7.1.11), encoded by pfkA [b3916].
- 6-Phospho-D-gluconate + NADP+ => CO2 + NADPH + D-Ribulose 5-phosphate in the cytosol. Phosphogluconate dehydrogenase (EC 1.1.1.351, 1.1.1.44), encoded by gnd [b2029].
- D-Ribulose 5-phosphate <=> D-Xylulose 5-phosphate in the cytosol. Ribulose 5-phosphate 3-epimerase (EC 5.1.3.1), encoded by sgcE [b4301] or rpe [b3386].
- Alpha-D-Ribose 5-phosphate <=> D-Ribulose 5-phosphate in the cytosol. Ribose-5-phosphate isomerase (EC 5.3.1.6), encoded by rpiA [b2914] or rpiB [b4090].

Genes: eda, edd, fbaA, zwf, gnd, pfkA, pgl, sgcE, rpe, rpiA, rpiB, talA, talB, tktA, tktB